# Valine, leucine and isoleucine biosynthesis - Dolichospermum sp. UKL201
KEGG pathway doz00290
Organism: Dolichospermum sp. UKL201 (Prokaryotes > Bacteria > Cyanobacteriota > Dolichospermum)
The steps and any description are KEGG's general ones. This genome's genes are matched to them by orthology.
Only part of this genome's gene assignments is listed here.
Class: Metabolism > Amino acid metabolism

## Leucine biosynthesis, 2-oxoisovalerate => 2-oxoisocaproate (module M00432, complete in this genome)
(1) 3-Methyl-2-oxobutanoic acid + Acetyl-CoA => alpha-Isopropylmalate. Reaction R01213.
(2) alpha-Isopropylmalate <=> (2R,3S)-3-Isopropylmalate. alpha-Isopropylmalate <=> 2-Isopropylmaleate + H2O (R03968, EC 4.2.1.33). Catalysed by 3-isopropylmalate/(R)-2-methylmalate dehydratase large subunit: leuC (HEP80_10845); 3-isopropylmalate/(R)-2-methylmalate dehydratase small subunit: leuD (HEP80_10850). Then: (2R,3S)-3-Isopropylmalate <=> 2-Isopropylmaleate + H2O (R04001, EC 4.2.1.33). Catalysed by 3-isopropylmalate/(R)-2-methylmalate dehydratase large subunit: leuC; 3-isopropylmalate/(R)-2-methylmalate dehydratase small subunit: leuD.
(3) (2R,3S)-3-Isopropylmalate => 4-Methyl-2-oxopentanoate. (2R,3S)-3-Isopropylmalate + NAD+ <=> (2S)-2-Isopropyl-3-oxosuccinate + NADH + H+ (R04426, EC 1.1.1.85). Catalysed by 3-isopropylmalate dehydrogenase: leuB (HEP80_09595). Then: 4-Methyl-2-oxopentanoate + CO2 <=> (2S)-2-Isopropyl-3-oxosuccinate (R01652). Non-enzymatic.

## Valine/isoleucine biosynthesis, pyruvate => valine / 2-oxobutanoate => isoleucine (module M00019, partly present)
(1) Pyruvate => (S)-2-Acetolactate. (S)-2-Acetolactate + CO2 <=> 2 Pyruvate (R00226, EC 2.2.1.6). Catalysed by acetolactate synthase I/III small subunit: ilvN (HEP80_11490).
(2) (S)-2-Acetolactate <=> 3-Hydroxy-3-methyl-2-oxobutanoic acid (R05071, EC 1.1.1.86). Catalysed by ketol-acid reductoisomerase: ilvC (HEP80_07345).
(3) 3-Hydroxy-3-methyl-2-oxobutanoic acid <=> (R)-2,3-Dihydroxy-3-methylbutanoate. (R)-2,3-Dihydroxy-3-methylbutanoate + NADP+ <=> 3-Hydroxy-3-methyl-2-oxobutanoic acid + NADPH + H+ (R04440, EC 1.1.1.86). Catalysed by ketol-acid reductoisomerase: ilvC.
  Alternative to steps 2-3: (S)-2-Acetolactate => (R)-2,3-Dihydroxy-3-methylbutanoate. (R)-2,3-Dihydroxy-3-methylbutanoate + NADP+ <=> (S)-2-Acetolactate + NADPH + H+ (R04439, EC 1.1.1.86). Catalysed by ketol-acid reductoisomerase: ilvC.
(4) (R)-2,3-Dihydroxy-3-methylbutanoate => 3-Methyl-2-oxobutanoic acid. (R)-2,3-Dihydroxy-3-methylbutanoate <=> 3-Methyl-2-oxobutanoic acid + H2O (R04441, EC 4.2.1.9). Catalysed by dihydroxy-acid dehydratase: ilvD (HEP80_20285).
(5) 3-Methyl-2-oxobutanoic acid => L-Valine. Reaction R01214.
(6) New starting compound: 2-Oxobutanoate => (S)-2-Aceto-2-hydroxybutanoate. Pyruvate + 2-Oxobutanoate <=> (S)-2-Aceto-2-hydroxybutanoate + CO2 (R08648, EC 2.2.1.6). Catalysed by acetolactate synthase I/III small subunit: ilvN.
(7) (S)-2-Aceto-2-hydroxybutanoate <=> (R)-3-Hydroxy-3-methyl-2-oxopentanoate (R05069, EC 1.1.1.86). Catalysed by ketol-acid reductoisomerase: ilvC.
(8) (R)-3-Hydroxy-3-methyl-2-oxopentanoate <=> (R)-2,3-Dihydroxy-3-methylpentanoate. (R)-2,3-Dihydroxy-3-methylpentanoate + NADP+ <=> (R)-3-Hydroxy-3-methyl-2-oxopentanoate + NADPH + H+ (R05068, EC 1.1.1.86). Catalysed by ketol-acid reductoisomerase: ilvC.
(9) (R)-2,3-Dihydroxy-3-methylpentanoate => (S)-3-Methyl-2-oxopentanoic acid. (R)-2,3-Dihydroxy-3-methylpentanoate <=> (S)-3-Methyl-2-oxopentanoic acid + H2O (R05070, EC 4.2.1.9). Catalysed by dihydroxy-acid dehydratase: ilvD.
(10) (S)-3-Methyl-2-oxopentanoic acid => L-Isoleucine. Reaction R02199.

## Isoleucine biosynthesis, pyruvate => 2-oxobutanoate (module M00535, partly present)
(1) Pyruvate => (R)-2-Methylmalate. Reaction R07399.
(2) (R)-2-Methylmalate => 2-Methylmaleate. (R)-2-Methylmalate <=> 2-Methylmaleate + H2O (R03896, EC 4.2.1.35). Catalysed by 3-isopropylmalate/(R)-2-methylmalate dehydratase large subunit: leuC; 3-isopropylmalate/(R)-2-methylmalate dehydratase small subunit: leuD.
(3) 2-Methylmaleate => D-erythro-3-Methylmalate. 2-Methylmaleate + H2O <=> D-erythro-3-Methylmalate (R03898, EC 4.2.1.35). Catalysed by 3-isopropylmalate/(R)-2-methylmalate dehydratase large subunit: leuC; 3-isopropylmalate/(R)-2-methylmalate dehydratase small subunit: leuD.
(4) D-erythro-3-Methylmalate => 2-Oxobutanoate. 2-Oxobutanoate + CO2 + NADH + H+ <=> D-erythro-3-Methylmalate + NAD+ (R00994, EC 1.1.1.85). Catalysed by 3-isopropylmalate dehydrogenase: leuB.

## Further reactions
  L-Threonine => 2-Oxobutanoate. L-Threonine <=> 2-Oxobutanoate + Ammonia (R00996, EC 4.3.1.19). Catalysed by threonine dehydratase: ilvA (HEP80_19105).
  3-Methyl-2-oxobutanoic acid <=> L-Valine. L-Valine + Pyruvate <=> 3-Methyl-2-oxobutanoic acid + L-Alanine (R01215, EC 2.6.1.66). Catalysed by valine--pyruvate aminotransferase: HEP80_13140.

## Modules complete in this genome
  Leucine biosynthesis, 2-oxoisovalerate => 2-oxoisocaproate (M00432)
